AGORA2 Klebsiella pneumoniae subsp pneumoniae KPNIH21: Phenylalanine metabolism
Organism: Klebsiella pneumoniae subsp pneumoniae KPNIH21
28 reactions and 53 genes.
Reactions are grouped by the subsystem they have in other AGORA2 strains.

1. 3-hydroxycinnamate hydroxylase, EC 1.14.13.-
   3-hydroxycinnamic acid + proton + Nicotinamide adenine dinucleotide - reduced + O2 → 2,3-dihydroxicinnamic acid + Water + Nicotinamide adenine dinucleotide  (cytoplasm)
   Genes: KPNIH21_RS15515

2. 2,3-dihydroxycinnamate 1,2-dioxygenase, EC 1.13.11.16
   2,3-dihydroxicinnamic acid + O2 → proton + 2-hydroxy-6-ketononatrienedioate  (cytoplasm)
   Genes: KPNIH21_RS15510

3. 2-hydroxy-6-ketononotrienedioate hydrolase, EC 3.7.1.14
   Water + 2-hydroxy-6-ketononatrienedioate → Fumarate + proton + 2-Oxopent-4-enoate  (cytoplasm)
   Genes: KPNIH21_RS15505 or KPNIH21_RS02375

4. 2-oxopent-4-enoate hydratase, EC 4.2.1.80
   Water + 2-Oxopent-4-enoate → 4-Hydroxy-2-oxopentanoate  (cytoplasm)
   Genes: WP_002908598.1 or KPNIH21_RS15500

5. 4-hydroxy-2-oxopentanoate aldolase, EC 4.1.3.39
   4-Hydroxy-2-oxopentanoate → Acetaldehyde + Pyruvate  (cytoplasm)
   Genes: WP_004151836.1 or KPNIH21_RS15490 or KPNIH21_RS15490 or WP_004151836.1

6. 3-(3-hydroxy-phenyl)propionate hydroxylase, EC 1.14.13.-
   3-(3-hydroxy-phenyl)propionate + proton + Nicotinamide adenine dinucleotide - reduced + O2 → 3-(2,3-Dihydroxyphenyl)propanoate + Water + Nicotinamide adenine dinucleotide  (cytoplasm)
   Genes: KPNIH21_RS15515

7. 2,3-dihydroxypheylpropionate 1,2-dioxygenase, EC 1.13.11.16
   3-(2,3-Dihydroxyphenyl)propanoate + O2 → proton + 2-Hydroxy-6-oxonona-2,4-diene-1,9-dioate  (cytoplasm)
   Genes: KPNIH21_RS15510

8. 2-hydroxy-6-ketonona-2,4-dienedioic acid hydrolase, EC 3.7.1.-
   Water + 2-Hydroxy-6-oxonona-2,4-diene-1,9-dioate → proton + 2-Oxopent-4-enoate + Succinate  (cytoplasm)
   Genes: KPNIH21_RS15505 or KPNIH21_RS02375

9. 3-deoxy-D-arabino-heptulosonate 7-phosphate synthetase, EC 4.1.2.15
   D-Erythrose 4-phosphate + Water + Phosphoenolpyruvate → 2-Dehydro-3-deoxy-D-arabino-heptonate 7-phosphate + hydrogenphosphate  (cytoplasm)
   Genes: (KPNIH21_RS27440 or KPNIH21_RS15730 or KPNIH21_RS20290) and unknown genes

10. 3-dehydroquinate synthase, EC 4.2.3.4
   2-Dehydro-3-deoxy-D-arabino-heptonate 7-phosphate → 3-Dehydroquinate + hydrogenphosphate  (cytoplasm)
   Genes: KPNIH21_RS22115 or WP_002920264.1

11. 3-dehydroquinate dehydratase, irreversible, EC 4.2.1.10
   3-Dehydroquinate → 3-Dehydroshikimate + Water  (cytoplasm)
   Genes: KPNIH21_RS09950 or KPNIH21_RS15250 or WP_002918732.1

12. shikimate dehydrogenase, EC 1.1.1.25
   3-Dehydroshikimate + proton + Nicotinamide adenine dinucleotide phosphate - reduced ⇌ Nicotinamide adenine dinucleotide phosphate + Shikimate  (cytoplasm)
   Genes: KPNIH21_RS15545 or KPNIH21_RS23640 or KPNIH21_RS01600 or KPNIH21_RS09940 or WP_002884583.1 or WP_002891619.1 or WP_002908801.1 or KPNIH21_RS16065 or WP_002919126.1 or WP_002888460.1

13. shikimate kinase, EC 2.7.1.71
   ATP + Shikimate → ADP + proton + Shikimate 5-phosphate  (cytoplasm)
   Genes: KPNIH21_RS22120 or WP_002890276.1 or KPNIH21_RS23920 or WP_002920267.1

14. 3-phosphoshikimate 1-carboxyvinyltransferase, EC 2.5.1.19
   Phosphoenolpyruvate + Shikimate 5-phosphate ⇌ 5-O-(1-Carboxyvinyl)-3-phosphoshikimate + hydrogenphosphate  (cytoplasm)
   Genes: KPNIH21_RS05710

15. chorismate synthase, EC 4.2.3.5
   5-O-(1-Carboxyvinyl)-3-phosphoshikimate → chorismate + hydrogenphosphate  (cytoplasm)
   Genes: WP_002913342.1 or KPNIH21_RS26435

16. chorismate mutase, EC 5.4.99.5
   chorismate → Prephenate  (cytoplasm)

17. L-arogenate aminotransferase
   L-Arogenate + 2-Oxoglutarate ⇌ L-glutamate + Prephenate  (cytoplasm)
   Genes: KPNIH21_RS05080 or WP_004174227.1

18. Phenylalanine Transaminase, EC 2.6.1.1, 2.6.1.42, 2.6.1.5, 2.6.1.57, 2.6.1.58, 2.6.1.9
   2-Oxoglutarate + L-phenylalanine ⇌ L-glutamate + keto-phenylpyruvate  (cytoplasm)
   Genes: KPNIH21_RS16270 or KPNIH21_RS19730 or (unknown gene and (WP_002912220.1 or KPNIH21_RS02020))

19. Phenylpyruvate:Oxygen Oxidoreductase (Hydroxylating, Decarboxylating), EC 1.13.11.27
   O2 + keto-phenylpyruvate → 2-Hydroxyphenylacetate + Carbon dioxide  (cytoplasm)
   Genes: KPNIH21_RS15555 or WP_004151843.1 or WP_004151843.1 or KPNIH21_RS15555

20. L-arogenate:2-oxoglutarate aminotransferase, EC 2.6.1.57
   L-Arogenate + Oxaloacetate ⇌ L-aspartate + Prephenate  (cytoplasm)
   Genes: KPNIH21_RS16270 or KPNIH21_RS19730 or KPNIH21_RS19990 or KPNIH21_RS10410

21. prephenate dehydratase, EC 4.2.1.51
   proton + Prephenate → Carbon dioxide + Water + keto-phenylpyruvate  (cytoplasm)
   Genes: KPNIH21_RS20275

22. Quinate:NAD+ 5-oxidoreductase
   Nicotinamide adenine dinucleotide + Quinate ⇌ 3-Dehydroquinate + proton + Nicotinamide adenine dinucleotide - reduced  (cytoplasm)
   Genes: WP_002907558.1

23. Melilotate 3-monooxygenase, EC 1.14.13.4
   proton + Melilotate + Nicotinamide adenine dinucleotide - reduced + O2 → 3-(2,3-Dihydroxyphenyl)propanoate + Water + Nicotinamide adenine dinucleotide  (cytoplasm)
   Genes: KPNIH21_RS15515

24. L-Phenylalanine Carboxy-Lyase, EC 4.1.1.28, 4.1.1.53
   proton + L-phenylalanine → Carbon dioxide + 2-phenylethanamine  (cytoplasm)
   Genes: KPNIH21_RS04400 or WP_004151857.1

25. L-Phenylalanine ammonia-lyase
   L-phenylalanine ⇌ trans-Cinnamate + Ammonium  (cytoplasm)
   Genes: WP_002895420.1 or KPNIH21_RS27580

26. Quinate:pyrroloquinoline-quinone 5-oxidoreductase, EC 1.1.99.25
   Pyrroloquinoline-quinone + Quinate → 3-Dehydroquinate + Reduced pyrroloquinoline-quinone  (cytoplasm)
   Genes: KPNIH21_RS24745

27. Phenylacetaldehyde:NAD+ Oxidoreductase Phenylalanine Metabolism Styrene Degradation, EC 1.2.1.5
   Water + Nicotinamide adenine dinucleotide + phenylacetaldehyde → 2 proton + Nicotinamide adenine dinucleotide - reduced + phenylacetate  (cytoplasm)
   Genes: WP_004151587.1 or KPNIH21_RS19845

28. Phenylacetate Coenzyme A Ligase, EC 6.2.1.30
   ATP + Coenzyme A + phenylacetate → AMP + phenylacetyl-CoA(4-) + Diphosphate  (cytoplasm)
   Genes: KPNIH21_RS19920

Genes: KPNIH21_RS15515, WP_002913342.1, KPNIH21_RS26435, KPNIH21_RS27440, KPNIH21_RS15730, KPNIH21_RS20290, KPNIH21_RS15510, KPNIH21_RS22115, WP_002920264.1, KPNIH21_RS09950, KPNIH21_RS15250, WP_002918732.1, KPNIH21_RS15505, KPNIH21_RS02375, WP_004151836.1, KPNIH21_RS15490, KPNIH21_RS05080, WP_004174227.1, KPNIH21_RS16270, KPNIH21_RS19730, KPNIH21_RS19990, KPNIH21_RS10410, WP_002908598.1, KPNIH21_RS15500, KPNIH21_RS19920, WP_002912220.1, KPNIH21_RS02020, KPNIH21_RS04400, WP_004151857.1, KPNIH21_RS20275, KPNIH21_RS15555, WP_004151843.1, KPNIH21_RS05710, WP_002895420.1, KPNIH21_RS27580, WP_002907558.1, KPNIH21_RS24745, KPNIH21_RS15545, KPNIH21_RS23640, KPNIH21_RS01600, KPNIH21_RS09940, WP_002884583.1, WP_002891619.1, WP_002908801.1, KPNIH21_RS16065, WP_002919126.1, WP_002888460.1, KPNIH21_RS22120, WP_002890276.1, KPNIH21_RS23920, WP_002920267.1, WP_004151587.1, KPNIH21_RS19845